One subsystem of blankName (saracardoso/Metabolic_Models), a genome-scale metabolic model of Homo sapiens: 455 reactions and 65 genes (part 3 of 3).

307. RE3120R, EC 1.2.1.48
   (5Z,8Z,11Z,14Z,17Z)-eicosapentaenoyl-CoA + H+ + malonyl-CoA → CO2 + CoA + 3-oxo-docosa-7,10,13,16,19-all-cis-pentaenoyl-CoA  (endoplasmic reticulum)
   Genes: ELOVL5 or ELOVL1 or ELOVL6 or ELOVL2
   Evidence: PMID 10970790

308. RE3121R, EC 6.2.1.24
   H+ + NADPH + 3-oxo-docosa-7,10,13,16,19-all-cis-pentaenoyl-CoA ⇌ NADP+ + 3(S)-hydroxy-docosa-7,10,13,16,19-all-cis-pentaenoyl-CoA  (endoplasmic reticulum)
   Genes: ELOVL1
   Evidence: PMID 10970790

309. RE3122R, EC 1.2.1.48
   3(S)-hydroxy-docosa-7,10,13,16,19-all-cis-pentaenoyl-CoA ⇌ H2O + 2-trans-7,10,13,16,19-all-cis-docosahexaenoyl-CoA  (endoplasmic reticulum)
   Genes: ELOVL1
   Evidence: PMID 10970790

310. RE3119R, EC 1.14.11.18
   H+ + NADPH + 2-trans-7,10,13,16,19-all-cis-docosahexaenoyl-CoA ⇌ (7Z,10Z,13Z,16Z,19Z)-docosapentaenoyl-CoA + NADP+  (endoplasmic reticulum)
   Genes: ELOVL1
   Evidence: PMID 10970790

311. RE3147C
   (4Z,7Z,10Z,13Z,16Z,19Z)-docosahexaenoyl-CoA + 3 H+ + NADPH → (7Z,10Z,13Z,16Z)-docosatetraenoyl-CoA + NADP+  (cytosol)
   Evidence: PMID 10970790 Closed in the default model.

312. RE3148C
   (7Z,10Z,13Z,16Z)-docosatetraenoyl-CoA + malonyl-CoA → 3-oxo-tetracosa-9,12,15,18,21-all-cis-pentaenoyl-CoA + CO2 + CoA + H+  (cytosol)
   Genes: ELOVL5 or ELOVL4 or ELOVL6 or ELOVL2
   Evidence: PMID 10970790 Closed in the default model.

313. RE3147R
   (4Z,7Z,10Z,13Z,16Z,19Z)-docosahexaenoyl-CoA + 3 H+ + NADPH ⇌ (7Z,10Z,13Z,16Z)-docosatetraenoyl-CoA + NADP+  (endoplasmic reticulum)
   Genes: ELOVL1
   Evidence: PMID 10970790

314. RE3161R
   H+ + linoleoyl-CoA + malonyl-CoA → CO2 + CoA + 3-oxoeicosa-cis,cis-11,14-dienoyl-CoA  (endoplasmic reticulum)
   Genes: ELOVL5 or ELOVL1 or ELOVL6 or ELOVL2
   Evidence: PMID 10970790

315. RE3162R
   H+ + NADPH + 3-oxoeicosa-cis,cis-11,14-dienoyl-CoA ⇌ NADP+ + (3S)-hydroxy-eicosa-cis,cis-11,14-dienoyl-CoA  (endoplasmic reticulum)
   Genes: ELOVL1
   Evidence: PMID 10970790

316. RE3163R
   (3S)-hydroxy-eicosa-cis,cis-11,14-dienoyl-CoA ⇌ H2O + trans,cis,cis-2,11,14-eicosatrienoyl-CoA  (endoplasmic reticulum)
   Genes: ELOVL1
   Evidence: PMID 10970790

317. RE3164R
   H+ + NADPH + trans,cis,cis-2,11,14-eicosatrienoyl-CoA ⇌ (11Z,14Z)-eicosadienoyl-CoA + NADP+  (endoplasmic reticulum)
   Genes: ELOVL1
   Evidence: PMID 10970790

318. RE3165R
   dihomo-gamma-linolenoyl-CoA + H+ + malonyl-CoA → CO2 + CoA + 3-oxo-docosa-cis,cis,cis-10,13,16-trienoyl-CoA  (endoplasmic reticulum)
   Genes: ELOVL5 or ELOVL1 or ELOVL6 or ELOVL2
   Evidence: PMID 10970790

319. RE3166R, EC 6.2.1.3
   H+ + NADPH + 3-oxo-docosa-cis,cis,cis-10,13,16-trienoyl-CoA ⇌ NADP+ + 3(S)-hydroxy-10,13,16-all-cis-docosatrienoyl-CoA  (endoplasmic reticulum)
   Genes: ELOVL1
   Evidence: PMID 10970790

320. RE3167R, EC 1.3.1.70
   3(S)-hydroxy-10,13,16-all-cis-docosatrienoyl-CoA ⇌ H2O + trans,cis,cis,cis-2,10,13,16-docosatetraenoyl-CoA  (endoplasmic reticulum)
   Genes: ELOVL1
   Evidence: PMID 10970790

321. RE3168R, EC 2.3.1.16
   H+ + NADPH + trans,cis,cis,cis-2,10,13,16-docosatetraenoyl-CoA ⇌ 10,13,16-docosatrienoyl-CoA + NADP+  (endoplasmic reticulum)
   Genes: ELOVL1
   Evidence: PMID 10970790

322. Transport of 2-Methylcrotonoyl Coenzyme A into Cytosol
   tiglyl-CoA [mitochondria] ⇌ tiglyl-CoA [cytosol]
   Genes: DBI
   Evidence: PMID 20511713, 11859412, 16908521, 8001684

323. Transport of (R)-3-Hydroxybutanoyl Coenzyme A into Cytosol
   (R)-3-hydroxybutanoyl-CoA [mitochondria] ⇌ (R)-3-hydroxybutanoyl-CoA [cytosol]
   Genes: DBI
   Evidence: PMID 20511713, 11859412, 16908521, 8001684

324. Transport of Decenoyl Carnitine into Extra Cellular Space
   Decenoyl Carnitine [cytosol] → Decenoyl Carnitine [extracellular]
   Evidence: PMID 19720082 Closed in the default model.

325. Transport of Butyryl Carnitine into the Extra Cellular Space, EC 1.1.1.62
   O-butanoylcarnitine [cytosol] → O-butanoylcarnitine [extracellular]
   Evidence: PMID 19720082

326. Transport of Octenoyl Carnitine into the Extra Cellular Space
   Octenoyl Carnitine [cytosol] → Octenoyl Carnitine [extracellular]
   Evidence: PMID 12828998 Closed in the default model.

327. Transport of Octanoyl Carnitine into the Extra Cellular Space
   L-octanoylcarnitine [cytosol] → L-octanoylcarnitine [extracellular]
   Evidence: PMID 19720082

328. Transport of Decanoate (N-C10:0) into the E.R. by Diffusion
   decanoic acid [cytosol] ⇌ decanoic acid [endoplasmic reticulum]
   Evidence: PMID 20086080, 16829065, 19801636, 10446294

329. Fatty Acid Omega Oxidation (Mc10->W-Ohmc10), Endoplasmatic Reticulum
   H+ + NADPH + O2 + decanoic acid → H2O + NADP+ + W-Hydroxydecanoicacid  (endoplasmic reticulum)
   Genes: CYP4F2 and CYP4F3

330. Transport of W-Hydroxydecanoic Acid by Diffusion
   W-Hydroxydecanoicacid [endoplasmic reticulum] ⇌ W-Hydroxydecanoicacid [cytosol]
   Evidence: PMID 10331655, 11478366

331. Fatty Acid Omega Oxidation (W-Ohmc10->Dc10)
   H2O + 2 NAD+ + W-Hydroxydecanoicacid → 3 H+ + 2 NADH + Sebacicacid  (cytosol)
   Genes: ALDH3A2 and ADH5

332. Activation of Sebacic Acidd
   ATP + CoA + Sebacicacid → AMP + PPi + Sebacoyl Coenzyme A  (cytosol)
   Evidence: PMID 16103133 Closed in the default model.

333. Transport of Sebacic Acid into Cytosol (Diffusion)
   Sebacicacid [peroxisome] ⇌ Sebacicacid [cytosol]
   Evidence: PMID 20086080, 16829065, 19801636, 10446294

334. Transport of Dodecenoyl Carnitine into Extra Cellular Space
   Dodecenoyl Carnitine [cytosol] → Dodecenoyl Carnitine [extracellular]
   Evidence: PMID 20026021 Closed in the default model.

335. Transport of Decadienoyl Carnitine into the Extra Cellular Space
   Decadienoyl Carnitine [cytosol] → Decadienoyl Carnitine [extracellular]
   Evidence: PMID 21215187 Closed in the default model.

336. Absorption Or Uptake of 13-Docosenoic Acid into Cells
   ATP [cytosol] + cis-erucic acid [extracellular] + CoA [cytosol] → AMP [cytosol] + PPi [cytosol] + 13-Docosenoyl Coenzyme A [cytosol]
   Genes: SLC27A5 or SLC27A6 or SLC27A1 or SLC27A2 or SLC27A3 or SLC27A4
   Evidence: PMID 16868315, 17901542, 16357361, 17495600

337. Transport of Docosanoic Acid by Diffusion
   behenic acid [cytosol] ⇌ behenic acid [endoplasmic reticulum]
   Evidence: PMID 10331655, 11478365

338. Fatty Acid Omega Oxidation by Hydroxylases (C22->C22Dc), Endoplasmatic Reticulum
   behenic acid + 2 H+ + 3 NADPH + 3 O2 → 4 H2O + 3 NADP+ + Docosanedioicacid  (endoplasmic reticulum)
   Genes: CYP4F2 and CYP4F3
   Evidence: PMID 15716582, 19783438 Closed in the default model.

339. Transport of Docosanedioic Acid by Diffusion
   Docosanedioicacid [endoplasmic reticulum] → Docosanedioicacid [cytosol]
   Evidence: PMID 10331655, 11478366 Closed in the default model.

340. Excretion of Docosanedioic Acid
   Docosanedioicacid [cytosol] ⇌ Docosanedioicacid [extracellular]
   Evidence: PMID 15716582

341. Fatty Acid Omega Oxidation (C22->W-Ohc22), Endoplasmatic Reticulum
   behenic acid + NADPH + O2 → H2O + NADP+ + W-Hydroxydocosanoicacid  (endoplasmic reticulum)
   Genes: CYP4F2 and CYP4F3
   Evidence: PMID 15716582, 19783438

342. Transport of W-Hydroxydocosanoic Acid by Diffusion
   W-Hydroxydocosanoicacid [endoplasmic reticulum] ⇌ W-Hydroxydocosanoicacid [cytosol]
   Evidence: PMID 10331655, 11478366

343. Fatty Acid Omega Oxidation (W-Ohc22->C22Dc)
   H2O + 2 NAD+ + W-Hydroxydocosanoicacid → 2 H+ + 2 NADH + Docosanedioicacid  (cytosol)
   Genes: ALDH3A2 and ADH5
   Evidence: PMID 15716582

344. Fatty Acid Beta Oxidation (C10:1->C8:0), Peroxisomal
   (2E)-decenoyl-CoA + CoA + H2O + NAD+ → acetyl-CoA + H+ + NADH + octanoyl-CoA  (peroxisome)
   Genes: ACAA1 and EHHADH and HSD17B4
   Evidence: PMID 20558530

345. Fatty Acid Beta Xoidation (C12:1->C10), Peroxisomal
   (2E)-dodecenoyl-CoA + CoA + H2O + NAD+ → acetyl-CoA + decanoyl-CoA + H+ + NADH  (peroxisome)
   Genes: ACAA1 and EHHADH and HSD17B4
   Evidence: PMID 10709653, 11296696, 11330072, 16766224

346. Fatty Acid Alpha Oxidation (2-Hydroxyphytanoyl Coenzyme A) (NADP), Peroxisomal
   2-hydroxyphytanoyl-CoA + H2O + NADP+ → formyl-CoA + 2 H+ + NADPH + pristanic acid  (peroxisome)
   Genes: ALDH3A2 and HACL1
   Evidence: PMID 11356164, 8144536

347. Fatty Acid Alpha Oxidation (2-Hydroxyphytanoyl Coenzyme A) (NAD), Peroxisomal
   2-hydroxyphytanoyl-CoA + H2O + NAD+ → formyl-CoA + 2 H+ + NADH + pristanic acid  (peroxisome)
   Genes: ALDH3A2 and HACL1
   Evidence: PMID 11591435

348. Fatty Acid Omega Oxidation (C16->W-Ohc16), Endoplasmatic Reticulum
   H+ + NADPH + O2 + palmitate → H2O + NADP+ + 16-hydroxyhexadecanoic acid  (endoplasmic reticulum)
   Genes: CYP4F2 and CYP4F3
   Evidence: PMID 4703570, 9827430, 15060085 Closed in the default model.

349. Transport of W-Hydroxypalmitic Acid by Diffusion
   16-hydroxyhexadecanoic acid [endoplasmic reticulum] → 16-hydroxyhexadecanoic acid [cytosol]
   Evidence: PMID 10331655, 11478366 Closed in the default model.

350. Fatty Acid Omega Oxidation (W-Ohc16->C16Dc)
   16-hydroxyhexadecanoic acid + H2O + 2 NAD+ → 3 H+ + 2 NADH + Hexadecanediocacid  (cytosol)
   Genes: ALDH3A2 and ADH5
   Evidence: PMID 15060085, 4062873

351. Transport of Hexadecanedioc Acid by Diffusion
   Hexadecanediocacid [cytosol] ⇌ Hexadecanediocacid [endoplasmic reticulum]
   Evidence: PMID 10331655, 11478366

352. Fatty Acid Activation (C16Dc), Endoplasmatic Reticulum
   ATP + CoA + Hexadecanediocacid → AMP + PPi + Hexadecanedioyl Coenzyme A  (endoplasmic reticulum)
   Genes: ACSL5
   Evidence: PMID 15060085, 4062873

353. Transport of Hexadecanedioyl Coa
   Hexadecanedioyl Coenzyme A [endoplasmic reticulum] ⇌ Hexadecanedioyl Coenzyme A [cytosol]
   Genes: DBI
   Evidence: PMID 20511713, 11859412, 16908521, 8001684

354. Transport of Hexadecanedioyl Coa
   Hexadecanedioyl Coenzyme A [endoplasmic reticulum] → Hexadecanedioyl Coenzyme A [peroxisome]
   Genes: DBI
   Evidence: PMID 20511713, 11859412, 16908521, 8001684

355. Fatty Acid Beta Oxidation (C16Dc->C14Dc), Peroxisomal
   CoA + H2O + NAD+ + O2 + Hexadecanedioyl Coenzyme A → acetyl-CoA + H+ + H2O2 + NADH + Tetradecanedioyl Coenzyme A  (peroxisome)
   Genes: ACAA1 and EHHADH and HSD17B4 and ACOX1
   Evidence: PMID 15060085, 9827430

356. Fatty Acid Beta Oxidation (C14Dc->C12Dc), Peroxisomal
   CoA + H2O + NAD+ + O2 + Tetradecanedioyl Coenzyme A → acetyl-CoA + H+ + H2O2 + NADH + Dodecanedioyl Coenzyme A  (peroxisome)
   Genes: ACAA1 and EHHADH and HSD17B4 and ACOX1
   Evidence: PMID 15060085, 9827430, 12651823

357. Thioesterification of Dodecanedioyl Coenzyme A for Release into Cytosol
   H2O + Dodecanedioyl Coenzyme A → CoA + H+ + Dodecanedioic Acid  (peroxisome)
   Genes: ACOT8
   Evidence: PMID 15007068, 18538142, 16141203

358. Transport of Dodecanedioic Acid by Diffusion
   Dodecanedioic Acid [peroxisome] ⇌ Dodecanedioic Acid [cytosol]
   Evidence: PMID 20086080, 16829065, 19801636, 10446294

359. Activation of Dodecanedioic Acid
   ATP + CoA + Dodecanedioic Acid → AMP + PPi + Dodecanedioyl Coenzyme A  (cytosol)
   Evidence: PMID 16103133 Closed in the default model.

360. Fatty Acid Beta Oxidation (C12Dc->C10Dc), Peroxisomal
   CoA + H2O + NAD+ + O2 + Dodecanedioyl Coenzyme A → acetyl-CoA + H+ + H2O2 + NADH + Sebacoyl Coenzyme A  (peroxisome)
   Genes: ACAA1 and EHHADH and HSD17B4 and ACOX1
   Evidence: PMID 15060085, 9827430, 20543534

361. Fatty Acid Beta Oxidation (C10Dc->C8Dc)
   CoA + H2O + NAD+ + O2 + Sebacoyl Coenzyme A → acetyl-CoA + H+ + H2O2 + NADH + Suberyl Coenzyme A  (peroxisome)
   Genes: ACAA1 and EHHADH and HSD17B4 and ACOX1
   Evidence: PMID 15060085, 9827430

362. Fatty Acid Beta Oxidation (C8Dc->C6Dc), Peroxisomal
   CoA + H2O + NAD+ + O2 + Suberyl Coenzyme A → acetyl-CoA + H+ + H2O2 + NADH + Adipoyl Coenzyme A  (peroxisome)
   Genes: ACAA1 and EHHADH and HSD17B4 and ACOX1
   Evidence: PMID 15060085, 9827430

363. Production of Adipoyl Carnitine
   L-carnitine + Adipoyl Coenzyme A ⇌ CoA + Adipoyl Carnitine  (peroxisome)
   Genes: CROT
   Evidence: PMID 15060085, 18264800, 20560540

364. Thioesterification of Adipoyl Coenzyme A for Release into Cytosol
   H2O + Adipoyl Coenzyme A → CoA + H+ + Adipic Acid  (peroxisome)
   Genes: ACOT8
   Evidence: PMID 15007068, 18538142, 16141203

365. Transport into Cytosol (Diffusion)
   Adipic Acid [peroxisome] ⇌ Adipic Acid [cytosol]
   Evidence: PMID 20086080, 16829065, 19801636, 10446294

366. Activation of Adipic Acid for Formation of Adipoyl Carnitine
   ATP + CoA + Adipic Acid → AMP + PPi + Adipoyl Coenzyme A  (cytosol)
   Evidence: PMID 16103133

367. Fatty Acid Beta Oxidation (C6Dc->C4Dc), Peroxisomal
   CoA + H2O + NAD+ + O2 + Adipoyl Coenzyme A → acetyl-CoA + H+ + H2O2 + NADH + succinyl-CoA  (peroxisome)
   Genes: ACAA1 and EHHADH and HSD17B4 and ACOX1
   Evidence: PMID 15060085, 9827430

368. Production of Succinyl Carnitine
   L-carnitine + succinyl-CoA ⇌ CoA + Succinyl Carnitine  (peroxisome)
   Genes: CROT
   Evidence: PMID 15060085, 18264800, 20560540

369. Thioesterification of Succinyl Coenzyme A for Release into Cytosol
   H2O + succinyl-CoA → CoA + H+ + succinate  (peroxisome)
   Genes: ACOT8 or ACOT4
   Evidence: PMID 15007068, 18538142, 16141203

370. Formation of 3-Hydroxy-Adipoyl Coa, EC 1.3.3.6, 4.2.1.17
   H2O + O2 + Adipoyl Coenzyme A → H2O2 + 3-Hydroxy-Adipoyl Coenzyme A  (peroxisome)
   Genes: (EHHADH and ACOX1) or (ECH1 and ACOX1)
   Evidence: PMID 2739576

371. Formation of 3-Hydroxy-Adipate
   H2O + 3-Hydroxy-Adipoyl Coenzyme A → CoA + H+ + 3-Hydroxy-Adipate  (peroxisome)
   Evidence: PMID 2739576

372. Thioesterification of Suberyl Coenzyme A for Release into Cytosol
   H2O + Suberyl Coenzyme A → CoA + H+ + Suberic Acid  (peroxisome)
   Genes: ACOT8
   Evidence: PMID 15007068, 18538142, 16141203

373. Transport of Suberic Acid into Cytosol (Diffusion)
   Suberic Acid [peroxisome] ⇌ Suberic Acid [cytosol]
   Evidence: PMID 20086080, 16829065, 19801636, 10446294

374. Activation of Suberic Acid for Formation of Suberyl Carnitine
   ATP + CoA + Suberic Acid → AMP + PPi + Suberyl Coenzyme A  (cytosol)
   Evidence: PMID 16103133

375. Production of Suberyl Carnitine
   L-carnitine + Suberyl Coenzyme A ⇌ CoA + Suberyl Carnitine  (peroxisome)
   Genes: CROT
   Evidence: PMID 15060085, 18264800, 20560540

376. Formation of 3-Hydoxy-Suberyl Coa, EC 1.3.3.6, 4.2.1.17
   H2O + O2 + Suberyl Coenzyme A → H2O2 + 3-Hydoxy-Suberyl Coenzyme A  (peroxisome)
   Genes: (EHHADH and ACOX1) or (ECH1 and ACOX1)

377. Formation of 3-Hydoxy-Suberic Acid
   H2O + 3-Hydoxy-Suberyl Coenzyme A → CoA + H+ + 3-Hydoxy-Suberic Acid  (peroxisome)

378. Production of Sebacoyl Carnitine
   L-carnitine + Sebacoyl Coenzyme A ⇌ CoA + Sebacoyl Carnitine  (peroxisome)
   Genes: CROT
   Evidence: PMID 15060085, 18264800, 20560540

379. Thioesterification of Sebacoylcoa for Release into Cytosol
   H2O + Sebacoyl Coenzyme A → CoA + H+ + Sebacicacid  (peroxisome)
   Genes: ACOT8
   Evidence: PMID 15007068, 18538142, 16141203

380. Formation of 3-Hydroxy-Sebacoyl Coa, EC 1.3.3.6, 4.2.1.17
   H2O + O2 + Sebacoyl Coenzyme A → H2O2 + 3-Hydroxy-Sebacoyl Coenzyme A  (peroxisome)
   Genes: (EHHADH and ACOX1) or (ECH1 and ACOX1)
   Evidence: PMID 8295400, 14708889, 1444166

381. Formation of 3-Hydroxy-Sebacic Acid
   H2O + 3-Hydroxy-Sebacoyl Coenzyme A → CoA + H+ + 3-Hydroxy-Sebacic Acid  (peroxisome)
   Evidence: PMID 8295400, 14708889, 1444166

382. Production of Dodecanedioyl Carnitine
   L-carnitine + Dodecanedioyl Coenzyme A ⇌ CoA + Dodecanedioyl Carnitine  (peroxisome)
   Genes: CROT
   Evidence: PMID 15060085, 18264800, 20560540

383. Fatty Acid Beta Oxidation (C17->C15), Mitochondrial
   CoA + FAD + H2O + heptadecanoyl-CoA + NAD+ → acetyl-CoA + FADH2 + H+ + NADH + pentadecanoyl-CoA  (mitochondria)
   Genes: ACADVL and HADHA and HADHB
   Evidence: PMID 18391478

384. Beta Oxidation of Long Chain Fatty Acid (Odd Chain), EC 1.3.99.3
   6 CoA + 6 FAD + 6 H2O + 6 NAD+ + pentadecanoyl-CoA → 6 acetyl-CoA + 6 FADH2 + 6 H+ + 6 NADH + propanoyl-CoA  (mitochondria)
   Genes: ACADM or ACADS
   Evidence: PMID 2565344

385. Fatty Acid Beta Oxidation (C15->C13), Mitochondrial
   CoA + FAD + H2O + NAD+ + pentadecanoyl-CoA → acetyl-CoA + FADH2 + H+ + NADH + Tridecanoyl Coenzyme A  (mitochondria)
   Genes: ACADVL and HADHA and HADHB
   Evidence: PMID 18391478

386. Fatty Acid Beta Oxidation (C13->C11), Mitochondrial
   CoA + FAD + H2O + NAD+ + Tridecanoyl Coenzyme A → acetyl-CoA + FADH2 + H+ + NADH + Undecanoyl Coenzyme A  (mitochondria)
   Genes: ACADVL and HADHA and HADHB
   Evidence: PMID 18391478

387. Fatty Acid Beta Oxidation (C11->C9), Mitochondrial
   CoA + FAD + H2O + NAD+ + Undecanoyl Coenzyme A → acetyl-CoA + FADH2 + H+ + NADH + Nonanoyl Coenzyme A  (mitochondria)
   Genes: ACADM and ECHS1 and HADH and ACAA2
   Evidence: PMID 18391478

388. Fatty Acid Beta Oxidation (C9->C7), Mitochondrial
   CoA + FAD + H2O + NAD+ + Nonanoyl Coenzyme A → acetyl-CoA + FADH2 + H+ + NADH + Heptanoyl Coenzyme A  (mitochondria)
   Genes: ACADM and ECHS1 and HADH and ACAA2
   Evidence: PMID 18391478

389. Fatty Acid Beta Oxidation (C7->C5), Mitochondrial
   CoA + FAD + H2O + NAD+ + Heptanoyl Coenzyme A → acetyl-CoA + FADH2 + H+ + NADH + Pentanoyl Coenzyme A  (mitochondria)
   Genes: ACADM and ECHS1 and HADH and ACAA2
   Evidence: PMID 18391478

390. Fatty Acid Beta Oxidation (C5->C3), Mitochondrial
   CoA + FAD + H2O + NAD+ + Pentanoyl Coenzyme A → acetyl-CoA + FADH2 + H+ + NADH + propanoyl-CoA  (mitochondria)
   Genes: ACADS and ECHS1 and HADH and ACAA2
   Evidence: PMID 10200137

391. Fatty Acid Beta Oxidation (C18:2->C16:2), Mitochondrial
   CoA + FAD + H2O + linoleoyl-CoA + NAD+ → acetyl-CoA + FADH2 + H+ + NADH + 7,10-Hexadecadienoyl Coenzyme A  (mitochondria)
   Genes: ACADVL and HADHA and HADHB

392. Fatty Acid Beta Oxidation (C16:2->C14:2), Mitochondrial
   CoA + FAD + H2O + NAD+ + 7,10-Hexadecadienoyl Coenzyme A → acetyl-CoA + FADH2 + H+ + NADH + 5,8-Tetradecadienoyl Coenzyme A  (mitochondria)
   Genes: ACADVL and HADHA and HADHB
   Evidence: PMID 20195903, 20490924, 17143551

393. Fatty Acid Beta Oxidation (C18:2->C18:2Oh), Mitochondrial
   FAD + H2O + linoleoyl-CoA → FADH2 + 3-Hydroxyoctadecadienoyl Coenzyme A  (mitochondria)
   Genes: ACADVL and HADHA
   Evidence: PMID 9510849

394. Transport of 3-Hydroxyoctadecadienoyl Coenzyme A from Mitochondria into Cytosol
   3-Hydroxyoctadecadienoyl Coenzyme A [mitochondria] ⇌ 3-Hydroxyoctadecadienoyl Coenzyme A [cytosol]
   Genes: DBI
   Evidence: PMID 20511713, 11859412, 16908521, 8001684

395. Fatty Acid Beta Oxidation (C22:5->C22:6), Mitochondrial
   (4Z,7Z,10Z,13Z,16Z)-docosapentaenoyl-CoA + FAD → FADH2 + 2,4,7,10,13,16-Docosahexenoyl Coenzyme A  (mitochondria)
   Genes: ACADVL
   Evidence: PMID 17374501

396. Fatty Acid Beta Oxidation (C22:6->C22:5), Mitochondrial
   H+ + NADPH + 2,4,7,10,13,16-Docosahexenoyl Coenzyme A → NADP+ + 3,7,10,13,16-Docosapentenoyl Coenzyme A  (mitochondria)
   Genes: DECR1
   Evidence: PMID 7818482

397. Isomerization (C22:5), Mitochondrial
   3,7,10,13,16-Docosapentenoyl Coenzyme A → 2,7,10,13,16-Docosapentenoyl Coenzyme A  (mitochondria)
   Genes: ECI1
   Evidence: PMID 15351645

398. Fatty Acid Beta Oxidation (C22:5->C20:4), Mitochondrial
   CoA + H2O + NAD+ + 2,7,10,13,16-Docosapentenoyl Coenzyme A → acetyl-CoA + H+ + NADH + 5,8,11,14-Eicosatetraenoyl Coenzyme A  (mitochondria)
   Genes: HADHA and HADHB
   Evidence: PMID 20195903, 20490924, 17143551

399. Fatty Acid Beta Oxidation (C20:4->C18:4), Mitochondrial
   CoA + FAD + H2O + NAD+ + 5,8,11,14-Eicosatetraenoyl Coenzyme A → acetyl-CoA + FADH2 + H+ + NADH + 3,6,9,12-Octadecatetraenoyl Coenzyme A  (mitochondria)
   Genes: ACADVL and HADHA and HADHB
   Evidence: PMID 20195903, 20490924, 17143551

400. Isomerization of (C18:4), Mitochondrial
   3,6,9,12-Octadecatetraenoyl Coenzyme A → 2,6,9,12-Octadecatetraenoyl Coenzyme A  (mitochondria)
   Genes: ECI1
   Evidence: PMID 15351645

401. Fatty Acid Beta Oxidation (C18:4->C16:3), Mitochondrial
   CoA + H2O + NAD+ + 2,6,9,12-Octadecatetraenoyl Coenzyme A → acetyl-CoA + H+ + NADH + 4,7,10-Hexadecatrienoyl Coenzyme A  (mitochondria)
   Genes: HADHA and HADHB
   Evidence: PMID 20195903, 20490924, 17143551

402. Fatty Acid Beta Oxidation (C22:6->C22:7), Mitochondrial
   (4Z,7Z,10Z,13Z,16Z,19Z)-docosahexaenoyl-CoA + FAD → FADH2 + 2,4,7,10,13,16,19-Docosaheptenoyl Coenzyme A  (mitochondria)
   Genes: ACADVL
   Evidence: PMID 17374501

403. Fatty Acid Beta Oxidation (C22:7->C22:6), Mitochondrial
   H+ + NADPH + 2,4,7,10,13,16,19-Docosaheptenoyl Coenzyme A → NADP+ + 3,7,10,13,16,19-Docosahexenoyl Coenzyme A  (mitochondria)
   Genes: DECR1
   Evidence: PMID 7818482

404. Isomerization (C22:6), Mitochondrial
   3,7,10,13,16,19-Docosahexenoyl Coenzyme A → 2,7,10,13,16,19-Docosahexenoyl Coenzyme A  (mitochondria)
   Genes: ECI1
   Evidence: PMID 15351645

405. Fatty Acid Beta Oxidation (C22:6->C20:5), Mitochondrial
   CoA + H2O + NAD+ + 2,7,10,13,16,19-Docosahexenoyl Coenzyme A → acetyl-CoA + H+ + NADH + 5,8,11,14,17-Eicosapentenoyl Coenzyme A  (mitochondria)
   Genes: ACADVL and HADHA and HADHB
   Evidence: PMID 20195903, 20490924, 17143551

406. Fatty Acid Beta Oxidation (C20:5->C18:5), Mitochondrial
   CoA + FAD + H2O + NAD+ + 5,8,11,14,17-Eicosapentenoyl Coenzyme A → acetyl-CoA + FADH2 + H+ + NADH + 3,6,9,12,15-Octadecapentenoyl Coenzyme A  (mitochondria)
   Genes: ACADVL and HADHA and HADHB
   Evidence: PMID 20195903, 20490924, 17143551

407. Isomerization (C18:5), Mitochondrial
   3,6,9,12,15-Octadecapentenoyl Coenzyme A → 2,6,9,12,15-Octadecapentenoyl Coenzyme A  (mitochondria)
   Genes: ECI1
   Evidence: PMID 15351645

408. Fatty Acid Beta Oxidation (C18:5->C16:4), Mitochondrial
   CoA + H2O + NAD+ + 2,6,9,12,15-Octadecapentenoyl Coenzyme A → acetyl-CoA + H+ + NADH + 4,7,10,13-Hexadecatetraenoyl Coenzyme A  (mitochondria)
   Genes: ACADVL and HADHA and HADHB
   Evidence: PMID 20195903, 20490924, 17143551

409. Hydrolysis of 5, 8, 11, 14, 17-Eicosapentenoylcoa to 5, 8, 11, 14, 17-Eicosapentenoic Acid, EC 3.1.2.2
   H2O + 5,8,11,14,17-Eicosapentenoyl Coenzyme A → CoA + H+ + 5,8,11,14,17-Eicosapentenoic Acid  (mitochondria)
   Genes: ACOT7 or ACOT8 or ACOT13 or ACOT2
   Evidence: PMID 11755680

410. Fatty Acid Beta Oxidation (C24:1->C22:1), Peroxisomal
   (15Z)-tetracosenoyl-CoA + CoA + H2O + NAD+ + O2 → acetyl-CoA + H+ + H2O2 + NADH + 13-Docosenoyl Coenzyme A  (peroxisome)
   Genes: ACAA1 and EHHADH and HSD17B4 and ACOX1
   Evidence: PMID 20626744

411. Fatty Acid Beta Oxidation (C22:1->C20:1), Peroxisomal
   CoA + H2O + NAD+ + O2 + 13-Docosenoyl Coenzyme A → acetyl-CoA + H+ + H2O2 + NADH + 11-Eicosenoyl Coenzyme A  (peroxisome)
   Genes: ACAA1 and EHHADH and HSD17B4 and ACOX1
   Evidence: PMID 20626744

412. Fatty Acid Beta Xoidation (C20:1->C18:1), Peroxisomal
   CoA + H2O + NAD+ + O2 + 11-Eicosenoyl Coenzyme A → acetyl-CoA + H+ + H2O2 + NADH + 9-Octadecenoyl Coenzyme A  (peroxisome)
   Genes: ACAA1 and EHHADH and HSD17B4 and ACOX1
   Evidence: PMID 20626744, 3821403

413. Fatty Acid Beta Xoidation (C18:1->C16:1), Peroxisomal
   CoA + H2O + NAD+ + O2 + 9-Octadecenoyl Coenzyme A → acetyl-CoA + H+ + H2O2 + NADH + 7-Hexadecenoyl Coenzyme A  (peroxisome)
   Genes: ACAA1 and EHHADH and HSD17B4 and ACOX1
   Evidence: PMID 10709653, 11296696, 11330072, 16766224, 3821403

414. Fatty Acid Beta Xoidation (C16:1->C14:1), Peroxisomal
   CoA + H2O + NAD+ + O2 + 7-Hexadecenoyl Coenzyme A → acetyl-CoA + H+ + H2O2 + NADH + 5-Tetradecenoyl Coenzyme A  (peroxisome)
   Genes: ACAA1 and EHHADH and HSD17B4 and ACOX1
   Evidence: PMID 10709653, 11296696, 11330072, 16766224

415. Fatty Acid Beta Xoidation (C14:1->C12:1), Peroxisomal
   CoA + H2O + NAD+ + O2 + 5-Tetradecenoyl Coenzyme A → (3Z)-dodecenoyl-CoA + acetyl-CoA + H+ + H2O2 + NADH  (peroxisome)
   Genes: ACAA1 and EHHADH and HSD17B4 and ACOX1
   Evidence: PMID 10709653, 11296696, 11330072, 16766224

416. Fatty Acid Beta Oxidation (C5->C5Oh), Mitochondrial
   3-methylcrotonyl-CoA + H2O → 3-Hydroxyisovaleryl Coenzyme A  (mitochondria)
   Evidence: PMID 8582058

417. Transport of 3-Hydroxyisovalerylcoa from Mitochondria into the Cytosol
   3-Hydroxyisovaleryl Coenzyme A [mitochondria] ⇌ 3-Hydroxyisovaleryl Coenzyme A [cytosol]
   Genes: DBI
   Evidence: PMID 20511713, 11859412, 16908521, 8001684

418. Fatty Acid Beta Oxidation Trans (C18:2->C16:2), Mitochondrial
   (6Z,9Z)-octadecadienoyl-CoA + CoA + FAD + H2O + NAD+ → acetyl-CoA + FADH2 + H+ + NADH + Trans7,10-Hexadecadienoyl Coenzyme A  (mitochondria)
   Genes: ACADVL and HADHA and HADHB
   Evidence: PMID 20195903, 20490924, 17143551

419. Fatty Acid Beta Oxidation (C16:2->C16:2Oh), Mitochondrial
   FAD + H2O + Trans7,10-Hexadecadienoyl Coenzyme A → FADH2 + 3-Hydroxy Trans7,10-Hexadecadienoyl Coenzyme A  (mitochondria)
   Genes: ACADVL and HADHA
   Evidence: PMID 21281499

420. Transport of 3-Hydroxy Trans7, 10-Hexadecadienoylcoa from Mitochondria into Cytosol
   3-Hydroxy Trans7,10-Hexadecadienoyl Coenzyme A [mitochondria] ⇌ 3-Hydroxy Trans7,10-Hexadecadienoyl Coenzyme A [cytosol]
   Genes: DBI
   Evidence: PMID 20511713, 11859412, 16908521, 8001684

421. Fatty Acid Beta Oxidation Trans (C16:2->C14:2), Mitochondrial
   CoA + FAD + H2O + NAD+ + Trans7,10-Hexadecadienoyl Coenzyme A → acetyl-CoA + FADH2 + H+ + NADH + Trans5,8Tetradecadienoyl Coenzyme A  (mitochondria)
   Genes: ACADVL and HADHA and HADHB
   Evidence: PMID 20195903, 20490924, 17143551

422. Fatty Acid Beta Oxidation (C14:2->C14:2Oh), Mitochondrial
   FAD + H2O + Trans5,8Tetradecadienoyl Coenzyme A → FADH2 + 3-Hydroxy Trans5,8Tetradecadienoyl Coenzyme A  (mitochondria)
   Genes: ACADVL and HADHA
   Evidence: PMID 21281499

423. Transport of 3-Hydroxytetradeca Dienoyl Coenzyme A from Mitochondria into Cytosol
   3-Hydroxy Trans5,8Tetradecadienoyl Coenzyme A [mitochondria] ⇌ 3-Hydroxy Trans5,8Tetradecadienoyl Coenzyme A [cytosol]
   Genes: DBI
   Evidence: PMID 20511713, 11859412, 16908521, 8001684

424. Fatty Acid Beta Oxidation Trans (C14:2->C12:2), Mitochondrial
   CoA + FAD + H2O + NAD+ + Trans5,8Tetradecadienoyl Coenzyme A → acetyl-CoA + FADH2 + H+ + NADH + Trans3,6Dodecadienoyl Coenzyme A  (mitochondria)
   Genes: ACADVL and HADHA and HADHB
   Evidence: PMID 20195903, 20490924, 17143551

425. Isomerization Trans (C12:2), Mitochondrial
   Trans3,6Dodecadienoyl Coenzyme A → Trans2,6Dodecadienoyl Coenzyme A  (mitochondria)
   Genes: ECI1
   Evidence: PMID 15351645

426. Fatty Acid Beta Oxidation Trans (C12:2->C10:1), Mitochondrial
   CoA + H2O + NAD+ + Trans2,6Dodecadienoyl Coenzyme A → acetyl-CoA + H+ + NADH + Trans4Decenoyl Coenzyme A  (mitochondria)
   Genes: ECHS1 and HADH and ACAA2
   Evidence: PMID 20195903, 20490924, 17143551

427. Fatty Acid Beta Oxidation Trans (C10:1->C10:2), Mitochondrial
   FAD + Trans4Decenoyl Coenzyme A → FADH2 + Cis2Trans4Decadienoyl Coenzyme A  (mitochondria)
   Genes: ACADM
   Evidence: PMID 15337167

428. Fatty Acid Beta Oxidation Trans (C10:2->C10:1), Mitochondrial
   H+ + NADPH + Cis2Trans4Decadienoyl Coenzyme A → NADP+ + trans-3-decenoyl-CoA  (mitochondria)
   Genes: DECR1
   Evidence: PMID 7818482

429. Hydrolysis of Trans7, 10-Hexadecadienoylcoa to 7Z, 10Z-Hexadecadienoic Acid, EC 3.1.2.2
   H2O + Trans7,10-Hexadecadienoyl Coenzyme A → CoA + H+ + 7Z,10Z-Hexadecadienoic Acid  (mitochondria)
   Genes: ACOT7 or ACOT8 or ACOT13 or ACOT2
   Evidence: PMID 11755680

430. Transport of Glutaryl Coenzyme A from Mitochondria into Cytosol
   glutaryl-CoA [mitochondria] ⇌ glutaryl-CoA [cytosol]
   Genes: DBI
   Evidence: PMID 20511713, 11859412, 16908521, 8001684

431. Transport of Isovaleryl Coenzyme A from Mitochondria into Cytosol
   isovaleryl-CoA [mitochondria] → isovaleryl-CoA [cytosol]
   Genes: DBI
   Evidence: PMID 20511713, 11859412, 16908521, 8001684

432. Uptake of Vaccenic Acid
   ATP [cytosol] + cis-vaccenic acid [extracellular] + CoA [cytosol] → AMP [cytosol] + PPi [cytosol] + 11-Octadecenoyl Coenzyme A [cytosol]
   Genes: SLC27A5 or SLC27A6 or SLC27A1 or SLC27A2 or SLC27A3 or SLC27A4
   Evidence: PMID 16868315, 17901542, 16357361, 17495600 Closed in the default model.

433. Transport of 3-Hydroxy-Octadecenoyl Carnitine into Extra Cellular Space
   3-Hydroxy-Octadecenoyl Carnitine [cytosol] → 3-Hydroxy-Octadecenoyl Carnitine [extracellular]
   Evidence: PMID 19720082 Closed in the default model.

434. Activation of Succinate
   ATP + CoA + succinate → AMP + PPi + succinyl-CoA  (cytosol)
   Evidence: PMID 16103133

435. Transport of Myristoyl Carnitine into Extra Cellular Space
   tetradecenoylcarnitine(5) [cytosol] → tetradecenoylcarnitine(5) [extracellular]
   Evidence: PMID 19720082 Closed in the default model.

436. Transport of Tetradecenoyl Carnitine into Extra Cellular Space
   Tetradecenoyl Carnitine [cytosol] → Tetradecenoyl Carnitine [extracellular]
   Evidence: PMID 19720082 Closed in the default model.

437. Acylcoa Hydrolase, Cis, Cis-11, 14-Eicosadienoyl Coenzyme A, EC 3.1.2.2
   (11Z,14Z)-eicosadienoyl-CoA + H2O → CoA + H+ + Cis,Cis-11,14-Eicosadienoic Acid  (cytosol)

438. Acylcoa Hydrolase, Cytosolic, EC 3.1.2.2
   H2O + hexanoyl-CoA → CoA + H+ + Hexanoate (N-C6:0)  (cytosol) Closed in the default model.

439. Hydrolysis of Tetradecadienoyl Coenzyme A to Cis-5, 8-Tetradecadienoic Acid, EC 3.1.2.2
   H2O + Tetradecadienoyl Coenzyme A → CoA + H+ + Cia-5,8, Tetradecadienoic Acid  (cytosol) Closed in the default model.

440. Hydrolysis of Fatty Acyl Coenzyme A (14:1)
   H2O + Tetradecenoyl Coenzyme A (N-C14:1) → (9E)-tetradecenoic acid + CoA + H+  (cytosol)
   Genes: ACOT1

441. Formation of Hexanoic Acid
   H2O + hexanoyl-CoA → CoA + H+ + hexanoic acid  (cytosol)
   Evidence: PMID 8371066 Closed in the default model.

442. Formation of 5-Hydroxy-Hexanoate
   H+ + hexanoic acid + NADPH + O2 → H2O + NADP+ + 5-Hydroxyhexanoic Acid  (cytosol)
   Evidence: PMID 8371066 Closed in the default model.

443. Formation of 7-Hydroxy-Octanoate
   H+ + NADPH + O2 + octanoic acid → H2O + NADP+ + 7-Hydroxy-Octanoate  (cytosol)
   Evidence: PMID 8799296, 2094705 Closed in the default model.

444. Formation of Ethylmalonyl Coa
   butyryl-CoA + CO2 → H+ + Ethylmalonyl Coenzyme A  (cytosol)
   Evidence: PMID 500826, 8283379, 22133302, 8725270 Closed in the default model.

445. Formation of Ethylmalonic Acid
   H2O + Ethylmalonyl Coenzyme A → CoA + H+ + Ethylmalonic Acid  (cytosol)
   Evidence: PMID 500826, 8283379, 22133302, 8725270 Closed in the default model.

446. Formation of Methyl-Succinyl Coa, EC 1.1.1.27
   Ethylmalonyl Coenzyme A → Methyl-Succinyl Coenzyme A  (cytosol)
   Evidence: PMID 8799296, 2094705 Closed in the default model.

447. Formation of Methyl-Succinate
   H2O + Methyl-Succinyl Coenzyme A → CoA + H+ + Methyl-Succinate  (cytosol)
   Evidence: PMID 8799296, 2094705 Closed in the default model.

448. Dehydrogenation of Heptadecanoyl Coa, EC 1.3.8.8
   FAD + heptadecanoyl-CoA → FADH2 + Trans-Delta-2-Heptadecanoyl Coenzyme A  (mitochondria)
   Genes: ACADL

449. Hydrolysis of Heptadecenoyl Coa, EC 3.1.2.2
   H2O + Trans-Delta-2-Heptadecanoyl Coenzyme A → CoA + H+ + Trans-Delta-2-Heptadecanoic Acid  (mitochondria)
   Genes: ACOT7 or ACOT8 or ACOT13 or ACOT2
   Evidence: PMID 11755680

450. Hydrolysis of Trans, Cis, Cis-2, 11, 14-Eicosatrienoyl Coenzyme A to Trans, Cis, Cis-2, 11, 14-Eicosatrienoic Acid, EC 3.1.2.2
   H2O + trans,cis,cis-2,11,14-eicosatrienoyl-CoA → CoA + H+ + Trans,Cis,Cis-2,11,14-Eicosatrienoic Acid  (cytosol)
   Genes: ACOT7 or ACOT13 or ACOT11 or ACOT1
   Evidence: PMID 11755680 Closed in the default model.

451. Electron Transfer Flavoprotein
   FADH2 + Electron Transfer Flavoprotein Oxidized → FAD + Electron Transfer Flavoprotein Reduced  (mitochondria)
   Genes: ETFB and ETFA
   Evidence: PMID 3170610, 7601336

452. Electron Transfer Flavoprotein-Ubiquinone Oxidoreductase, EC 1.5.5.1
   ubiquinone + Electron Transfer Flavoprotein Reduced → ubiquinol + Electron Transfer Flavoprotein Oxidized  (mitochondria)
   Genes: ETFDH
   Evidence: PMID 10444348, 12049629

453. Peroxisomal Acyl Coenzyme A Thioesterase
   H2O + phytanoyl-CoA → CoA + H+ + Phytanate  (peroxisome)
   Genes: ACOT2
   Evidence: PMID 10944470

454. Fatty Acid Activation (C16Br), Peroxisomal
   ATP + CoA + Phytanate → AMP + phytanoyl-CoA + PPi  (peroxisome)
   Genes: SLC27A2
   Evidence: PMID 11591435

Boundary reactions, extracellular, both ways: Cis,Cis-11,14-Eicosadienoic Acid.

Subsystem: Fatty acid oxidation